One subsystem of Path2Models BMID000000140714, a genome-scale metabolic model of Pseudomonas syringae pv. syringae (strain B728a): 1 reaction and 5 genes.
The model assigns no subsystems; reactions are grouped by the KEGG pathway of their KEGG reaction, so a group may be only a fragment of its pathway. Arrows are two-way because the pipeline did not curate directions.

- H(+) + malonyl-CoA(5-) + ADP + phosphate <=> acetyl-CoA(4-) + ATP + bicarbonate in the intracellular. Acetyl-CoA:carbon-dioxide ligase (ADP-forming) (EC 6.4.1.2), encoded by Psyr_1359 or Psyr_1664 or Psyr_4400 or Psyr_4401 or Psyr_0500.

Genes: Psyr_1359, Psyr_1664, Psyr_4400, Psyr_4401, Psyr_0500

Subsystem: Tetracycline biosynthesis